AGORA2 Salmonella enterica subsp enterica serovar Agona str 30 H 04: Unassigned
Organism: Salmonella enterica subsp enterica serovar Agona str 30 H 04
6 reactions and 14 genes.

reaction | equation | compartment | EC | gene rule | PMID
Oxaloacetate Decarboxylase | H+ + Oxaloacetate => CO2 + Pyruvate | cytosol | 1.1.1.38, 1.1.1.40, 4.1.1.-, 4.1.1.3 | SA30_RS04900 or SA30_RS06050 or SA30_RS16095 | -
Propanoate:CoA ligase (AMP-forming) irreversible | ATP + H+ + Propionate => Propinol adenylate + Diphosphate | cytosol | - | SA30_RS15365 or WP_000083877.1 | -
Propinol Adenylate:Coa Ligase (AMP-Forming) Ec:6.2.1.17 Ec:6.2.1.1 | Propinol adenylate + CoA <=> AMP + H+ + Propanoyl-CoA | cytosol | 6.2.1.17 | SA30_RS15365 or WP_000083877.1 | -
ATP:(R)-Glycerate 3-Phosphotransferase Ec:2.7.1.31 | ATP + D-glycerate => 3-Phospho-D-glycerate + ADP + H+ | cytosol | 2.7.1.31 | (WP_000706487.1 or WP_000706369.1 or SA30_RS01240 or SA30_RS11050 or WP_000706331.1 or SA30_RS05260) or (SA30_RS10770 or SA30_RS06825) | -
Isocitrate:NADP+ Oxidoreductase (Decarboxylating) Ec:1.1.1.42 | Isocitrate + NADP+ <=> oxalatosuccinate(3-) + H+ + NADPH | cytosol | 1.1.1.42 | SA30_RS23305 | -
Oxalosuccinate:NADP+ Oxidoreductase (Decarboxylating) Ec:1.1.1.42 | oxalatosuccinate(3-) + H+ => 2-Oxoglutarate + CO2 | cytosol | 1.1.1.42 | SA30_RS23305 | -

Genes: SA30_RS04900, SA30_RS06050, SA30_RS16095, SA30_RS23305, SA30_RS15365, WP_000083877.1, WP_000706487.1, WP_000706369.1, SA30_RS01240, SA30_RS11050, WP_000706331.1, SA30_RS05260, SA30_RS10770, SA30_RS06825